Butanoate metabolism in Candidatus Arthromitus sp. SFB-mouse-Yit
Subsystem of Path2Models BMID000000142189, a genome-scale metabolic model of Candidatus Arthromitus sp. SFB-mouse-Yit. It holds 1 reaction and 1 gene.
The model assigns no subsystems; reactions are grouped by the KEGG pathway of their KEGG reaction, so a group may be only a fragment of its pathway. Arrows are two-way because the pipeline did not curate directions.

1. pyruvate:ferredoxin 2-oxidoreductase (CoA-acetylating) (MNXR56605_i), EC 1.2.7.-, 1.2.7.1
   H(+) + CO(2) + reduced ferredoxin + acetyl-CoA(4-) <-> CoA + oxidized ferredoxin + pyruvate  (intracellular)
   Genes: MOUSESFB_0521
   KEGG R01196